Arginine and proline metabolism in [Clostridium] sp. CAG:307 (metagenomic species pangenome msp_0527)
Subsystem of Gut microbiome atlas model msp_0527, a genome-scale metabolic model of [Clostridium] sp. CAG:307 (metagenomic species pangenome msp_0527). It holds 15 reactions.
The model file names no subsystems; reactions are grouped by the subsystem or pathway that their identifiers have in BiGG, VMH, KEGG or MetaCyc, so a group may be only a fragment of its pathway.

- L-Arginine + H+ => CO2 + Agmatine in the cytosol. L-Arginine carboxy-lyase (EC 4.1.1.19), no gene assigned.
- H2O + Agmatine => NH3 + N-Carbamoylputrescine in the cytosol. Agmatine iminohydrolase (EC 3.5.3.12), no gene assigned.
- H2O + 2 H+ + N-Carbamoylputrescine => CO2 + NH3 + Putrescine in the cytosol. N-Carbamoylputrescine amidohydrolase (EC 3.5.1.53), no gene assigned.
- Acetyl-CoA + Putrescine => CoA + H+ + N-Acetylputrescine in the cytosol. Acetyl-CoA:alkane-alpha,omega-diamine N-acetyltransferase (EC 2.3.1.57), no gene assigned.
- 2-Oxoglutarate + Putrescine <=> L-Glutamate + 4-Aminobutanal in the cytosol. putrescine:2-oxoglutarate aminotransferase (EC 2.6.1.29, 2.6.1.82), no gene assigned.
- H2O + NADP + 4-Aminobutanal => NADPH + 2 H+ + GABA in the cytosol. 4-Aminobutyraldehyde:NAD+ oxidoreductase (EC 1.2.1.3), no gene assigned.
- H2O + NAD + 4-Aminobutanal => NADH + 2 H+ + GABA in the cytosol. 4-aminobutanal:NAD+ 1-oxidoreductase (EC 1.2.1.19, 1.2.1.3), no gene assigned.
- H2O + N-Acetylornithine => Acetate + Ornithine in the cytosol. N2-Acetyl-L-ornithine amidohydrolase (EC 3.5.1.14, 3.5.1.16), no gene assigned.
- NAD + L-Proline <=> NADH + H+ + 1-Pyrroline-5-carboxylate in the cytosol. L-Proline:NAD+ 5-oxidoreductase (EC 1.5.1.2), no gene assigned.
- NADP + L-Proline <=> NADPH + H+ + 1-Pyrroline-5-carboxylate in the cytosol. L-Proline:NADP+ 5-oxidoreductase (EC 1.5.1.2), no gene assigned.
- H2O + 4-Guanidinobutanamide => NH3 + 4-Guanidinobutanoate in the cytosol. 4-Guanidinobutanamide amidohydrolase (EC 3.5.1.4), no gene assigned.
- 2 H2O + ATP + N-Methylhydantoin => ADP + Phosphate + 2 H+ + N-Carbamoylsarcosine in the cytosol. N-Methylimidazolidine-2,4-dione amidohydrolase (ATP-hydrolysing) (EC 3.5.2.14), no gene assigned.
- NAD + trans-4-Hydroxy-L-proline <=> NADH + H+ + 3-Hydroxy-L-1-pyrroline-5-carboxylate in the cytosol. trans-4-Hydroxy-L-proline:NAD+ 5-oxidoreductase (EC 1.5.1.2, 1.5.1.12), no gene assigned.
- NADP + trans-4-Hydroxy-L-proline <=> NADPH + H+ + 3-Hydroxy-L-1-pyrroline-5-carboxylate in the cytosol. trans-4-Hydroxy-L-proline:NADP+ 5-oxidoreductase (EC 1.5.1.2, 1.5.1.12), no gene assigned.
- H2O + NAD + N4-Acetylaminobutanal => NADH + 2 H+ + 4-Acetamidobutanoate in the cytosol. N4-Acetylaminobutanal:NAD+ oxidoreductase (EC 1.2.1.3), no gene assigned.